# Biosynthesis of secondary metabolites - Oncorhynchus nerka (sockeye salmon) (part 1 of 3)
KEGG pathway one01110
Organism: Oncorhynchus nerka (sockeye salmon) (Eukaryotes > Animals > Fishes > other Teleostei)
The steps and any description are KEGG's general ones. This genome's genes are matched to them by orthology.
Class: Pathway map

C5 isoprenoid biosynthesis, mevalonate pathway (module M00095, complete in this genome):
1. Acetyl-CoA <=> Acetoacetyl-CoA. 2 Acetyl-CoA <=> CoA + Acetoacetyl-CoA (R00238, EC 2.3.1.16, 2.3.1.9). Catalysed by acetyl-CoA C-acetyltransferase: acat1 (115135873), acat2 (115139309); acetyl-CoA acyltransferase 2: 115111718, acaa2 (115140188); acetyl-CoA acyltransferase: hadhb (115122832); acetyl-CoA acyltransferase 1: acaa1 (115121047).
2. Acetoacetyl-CoA + Acetyl-CoA <=> (S)-3-Hydroxy-3-methylglutaryl-CoA. (S)-3-Hydroxy-3-methylglutaryl-CoA + CoA <=> Acetyl-CoA + H2O + Acetoacetyl-CoA (R01978, EC 2.3.3.10). Catalysed by hydroxymethylglutaryl-CoA synthase: hmgcs1 (115118093).
3. (S)-3-Hydroxy-3-methylglutaryl-CoA <=> (R)-Mevalonate. (R)-Mevalonate + CoA + 2 NADP+ <=> (S)-3-Hydroxy-3-methylglutaryl-CoA + 2 NADPH + 2 H+ (R02082, EC 1.1.1.34). Catalysed by hydroxymethylglutaryl-CoA reductase (NADPH): 115121148, hmgcra (115140349).
4. (R)-Mevalonate <=> (R)-5-Phosphomevalonate. ATP + (R)-Mevalonate <=> ADP + (R)-5-Phosphomevalonate (R02245, EC 2.7.1.36). Catalysed by mevalonate kinase: mvk (115110986), mvk (115139767).
5. (R)-5-Phosphomevalonate <=> (R)-5-Diphosphomevalonate. ATP + (R)-5-Phosphomevalonate <=> ADP + (R)-5-Diphosphomevalonate (R03245, EC 2.7.4.2). Catalysed by phosphomevalonate kinase: pmvk (115103280).
6. (R)-5-Diphosphomevalonate <=> Isopentenyl diphosphate. ATP + (R)-5-Diphosphomevalonate <=> ADP + Orthophosphate + Isopentenyl diphosphate + CO2 (R01121, EC 4.1.1.33). Catalysed by diphosphomevalonate decarboxylase: 115112357, 115112379.
7. Isopentenyl diphosphate <=> Dimethylallyl diphosphate (R01123, EC 5.3.3.2). Catalysed by isopentenyl-diphosphate Delta-isomerase: idi1 (115105087).

Ergocalciferol biosynthesis, FPP => ergosterol/ergocalciferol (module M00102, partly present):
1. trans,trans-Farnesyl diphosphate <=> Presqualene diphosphate. 2 trans,trans-Farnesyl diphosphate <=> Diphosphate + Presqualene diphosphate (R00702, EC 2.5.1.21). Catalysed by farnesyl-diphosphate farnesyltransferase: fdft1 (115139301).
2. Presqualene diphosphate <=> Squalene. Presqualene diphosphate + NADPH + H+ <=> Diphosphate + Squalene + NADP+ (R02872, EC 2.5.1.21). Catalysed by farnesyl-diphosphate farnesyltransferase: fdft1.
3. Squalene <=> (S)-2,3-Epoxysqualene. Squalene + Oxygen + [Reduced NADPH---hemoprotein reductase] <=> (S)-2,3-Epoxysqualene + [Oxidized NADPH---hemoprotein reductase] + H2O (R02874, EC 1.14.14.17). Catalysed by squalene monooxygenase: 115121375, 115140935.
4. (S)-2,3-Epoxysqualene <=> Lanosterol (R03199, EC 5.4.99.7). Catalysed by lanosterol synthase: lss (115137059).
5. Lanosterol <=> 4,4-Dimethyl-5alpha-cholesta-8,14,24-trien-3beta-ol. Lanosterol + 3 [Reduced NADPH---hemoprotein reductase] + 3 Oxygen <=> 4,4-Dimethyl-5alpha-cholesta-8,14,24-trien-3beta-ol + Formate + 3 [Oxidized NADPH---hemoprotein reductase] + 4 H2O (R05640, EC 1.14.14.154). Catalysed by sterol 14alpha-demethylase: 115128486, 115131522.
6. 4,4-Dimethyl-5alpha-cholesta-8,14,24-trien-3beta-ol <=> 14-Demethyllanosterol. 14-Demethyllanosterol + NADP+ <=> 4,4-Dimethyl-5alpha-cholesta-8,14,24-trien-3beta-ol + NADPH + H+ (R05639, EC 1.3.1.70). Catalysed by Delta14-sterol reductase: tm7sf2 (115135622); Delta14-sterol reductase (lamin-B receptor): lbr (115107809), 115139361.
7. 14-Demethyllanosterol <=> 4alpha-Methylzymosterol-4-carboxylate. Reaction R07509. No gene is listed for this step.
8. 4alpha-Methylzymosterol-4-carboxylate <=> 3-Keto-4-methylzymosterol. 4alpha-Methylzymosterol-4-carboxylate + NADP+ <=> 3-Keto-4-methylzymosterol + NADPH + H+ + CO2 (R07494, EC 1.1.1.170). Catalysed by sterol-4alpha-carboxylate 3-dehydrogenase (decarboxylating): nsdhl (115125623), 115130984.
9. 3-Keto-4-methylzymosterol <=> 4alpha-Methylzymosterol. 3-Keto-4-methylzymosterol + NADPH + H+ <=> 4alpha-Methylzymosterol + NADP+ (R07495, EC 1.1.1.270). Catalysed by 17beta-estradiol 17-dehydrogenase / 3beta-hydroxysteroid 3-dehydrogenase: hsd17b7 (115114123).
10. 4alpha-Methylzymosterol <=> 4alpha-Carboxy-5alpha-cholesta-8,24-dien-3beta-ol. Reaction R12403. No gene is listed for this step.
11. 4alpha-Carboxy-5alpha-cholesta-8,24-dien-3beta-ol <=> Zymosterone. 4alpha-Carboxy-5alpha-cholesta-8,24-dien-3beta-ol + NADP+ <=> Zymosterone + NADPH + H+ + CO2 (R12404, EC 1.1.1.170). Catalysed by sterol-4alpha-carboxylate 3-dehydrogenase (decarboxylating): nsdhl, 115130984.
12. Zymosterone <=> Zymosterol. Zymosterone + NADPH + H+ <=> Zymosterol + NADP+ (R12405, EC 1.1.1.270). Catalysed by 17beta-estradiol 17-dehydrogenase / 3beta-hydroxysteroid 3-dehydrogenase: hsd17b7.
13. Zymosterol <=> Fecosterol. Reaction R04427. No gene is listed for this step.
14. Fecosterol => Episterol. Reaction R07497. No gene is listed for this step.
15. Episterol <=> 5-Dehydroepisterol. Episterol + 2 Ferrocytochrome b5 + Oxygen + 2 H+ <=> 5-Dehydroepisterol + 2 Ferricytochrome b5 + 2 H2O (R07491, EC 1.14.19.20). Catalysed by Delta7-sterol 5-desaturase: sc5d (115105426), 115136340.
16. 5-Dehydroepisterol <=> Ergosta-5,7,22,24(28)-tetraen-3beta-ol. Reaction R07506. No gene is listed for this step.
17. Ergosta-5,7,22,24(28)-tetraen-3beta-ol <=> Ergosterol. Reaction R05641. No gene is listed for this step.
18. Ergosterol => Vitamin D2. Ergosterol + hn <=> Vitamin D2 (R03677). Non-enzymatic.

Photorespiration (module M00532, partly present):
1. D-Ribulose 1,5-bisphosphate <=> 2-Phosphoglycolate + 3-Phospho-D-glycerate. Reaction R03140. No gene is listed for this step.
2. 2-Phosphoglycolate <=> Glycolate. 2-Phosphoglycolate + H2O <=> Glycolate + Orthophosphate (R01334, EC 3.1.3.18). Catalysed by phosphoglycolate phosphatase: pgp (115144210).
3. Glycolate + Oxygen <=> Glyoxylate + Hydrogen peroxide (R00475, EC 1.1.3.15). Catalysed by (S)-2-hydroxy-acid oxidase: 115112219, 115128625, hao1 (115138597).
4. Hydrogen peroxide <=> Oxygen. 2 Hydrogen peroxide <=> Oxygen + 2 H2O (R00009, EC 1.11.1.6). Catalysed by catalase: 115103924, cat (115134617), 115142636.
5. From the product of step 3: Glyoxylate + L-Glutamate <=> 2-Oxoglutarate + Glycine. Glycine + 2-Oxoglutarate <=> Glyoxylate + L-Glutamate (R00372, EC 2.6.1.44). Catalysed by alanine-glyoxylate transaminase / (R)-3-amino-2-methylpropionate-pyruvate transaminase: agxt2 (115106020); alanine-glyoxylate transaminase / serine-glyoxylate transaminase / serine-pyruvate transaminase: agxtb (115114170), agxta (115118259).
  Alternative to step 5: Glyoxylate => Glycine. L-Alanine + Glyoxylate <=> Pyruvate + Glycine (R00369, EC 2.6.1.44). Catalysed by alanine-glyoxylate transaminase / (R)-3-amino-2-methylpropionate-pyruvate transaminase: agxt2; alanine-glyoxylate transaminase / serine-glyoxylate transaminase / serine-pyruvate transaminase: agxtb, agxta.
6. Glycine <=> L-Serine. 5,10-Methylenetetrahydrofolate + Glycine + H2O <=> Tetrahydrofolate + L-Serine (R00945, EC 2.1.2.1). Catalysed by glycine hydroxymethyltransferase: shmt2 (115125126).
7. L-Serine + Glyoxylate <=> Hydroxypyruvate + Glycine (R00588, EC 2.6.1.45). Catalysed by alanine-glyoxylate transaminase / serine-glyoxylate transaminase / serine-pyruvate transaminase: agxtb, agxta.
8. Hydroxypyruvate <=> D-Glycerate. D-Glycerate + NAD+ <=> Hydroxypyruvate + NADH + H+ (R01388, EC 1.1.1.81). Catalysed by glyoxylate/hydroxypyruvate reductase: grhpr (115129368), 115130593. Alternatively: D-Glycerate + NADP+ <=> Hydroxypyruvate + NADPH + H+ (R01392, EC 1.1.1.79, 1.1.1.81). Catalysed by glyoxylate/hydroxypyruvate reductase: grhpr, 115130593.
9. D-Glycerate <=> 3-Phospho-D-glycerate. Reaction R01514. No gene is listed for this step.
10. From the product of step 7: Glycine <=> Ammonia. Glycine + Tetrahydrofolate + NAD+ <=> 5,10-Methylenetetrahydrofolate + Ammonia + CO2 + NADH + H+ (R01221, EC 1.4.1.27). Catalysed by glycine cleavage system P protein (glycine dehydrogenase): 115111413, 115139842; dihydrolipoyl dehydrogenase: 115134466, 115144793; glycine cleavage system T protein (aminomethyltransferase): amt (115102175); glycine cleavage system H protein: 115108921, 115112239, 115112240, 115134206.

Heme biosynthesis, plants and bacteria, glutamate => heme (module M00121, partly present):
1. L-Glutamate <=> L-Glutamyl-tRNA(Glu). tRNA(Glu) + L-Glutamate + ATP <=> L-Glutamyl-tRNA(Glu) + Diphosphate + AMP (R05578, EC 6.1.1.17). Catalysed by bifunctional glutamyl/prolyl-tRNA synthetase: 115102809, eprs1 (115138265).
2. L-Glutamyl-tRNA(Glu) <=> (S)-4-Amino-5-oxopentanoate. Reaction R04109. No gene is listed for this step.
3. (S)-4-Amino-5-oxopentanoate <=> 5-Aminolevulinate. Reaction R02272. No gene is listed for this step.
4. 5-Aminolevulinate <=> Porphobilinogen. 2 5-Aminolevulinate <=> Porphobilinogen + 2 H2O (R00036, EC 4.2.1.24). Catalysed by porphobilinogen synthase: 115101150, 115122451.
5. Porphobilinogen <=> Hydroxymethylbilane. 4 Porphobilinogen + H2O <=> Hydroxymethylbilane + 4 Ammonia (R00084, EC 2.5.1.61). Catalysed by hydroxymethylbilane synthase: hmbsa (115135396), 115137111, 115141505.
6. Hydroxymethylbilane <=> Uroporphyrinogen III. Reaction R03165. No gene is listed for this step.
7. Uroporphyrinogen III <=> Coproporphyrinogen III. Uroporphyrinogen III <=> Coproporphyrinogen III + 4 CO2 (R03197, EC 4.1.1.37). Catalysed by uroporphyrinogen decarboxylase: urod (115103074), 115114433.
8. Coproporphyrinogen III <=> Protoporphyrinogen IX. Coproporphyrinogen III + Oxygen <=> Protoporphyrinogen IX + 2 CO2 + 2 H2O (R03220, EC 1.3.3.3). Catalysed by coproporphyrinogen III oxidase: 115108078, 115109051.
9. Protoporphyrinogen IX <=> Protoporphyrin. Protoporphyrinogen IX + 3 Oxygen <=> Protoporphyrin + 3 Hydrogen peroxide (R03222, EC 1.3.3.4). Catalysed by protoporphyrinogen/coproporphyrinogen III oxidase: ppox (115102697), 115140896.
10. Protoporphyrin <=> Heme. Protoporphyrin + Fe2+ <=> Heme + 2 H+ (R00310, EC 4.98.1.1). Catalysed by protoporphyrin/coproporphyrin ferrochelatase: fech (115117702).

Ornithine-ammonia cycle (module M00978, partly present):
1. Ammonia <=> L-Glutamine. ATP + L-Glutamate + Ammonia <=> ADP + Orthophosphate + L-Glutamine (R00253, EC 6.3.1.2). Catalysed by glutamine synthetase: 115103021, 115114484, glulb (115122723), 115123382, 115145191.
2. L-Glutamine <=> Carbamoyl phosphate. 2 ATP + L-Glutamine + HCO3- + H2O <=> 2 ADP + Orthophosphate + L-Glutamate + Carbamoyl phosphate (R00575, EC 6.3.5.5). Catalysed by carbamoyl-phosphate synthase / aspartate carbamoyltransferase / dihydroorotase: 115107794, cad (115139375).
3. Carbamoyl phosphate <=> L-Citrulline. Carbamoyl phosphate + L-Ornithine <=> Orthophosphate + L-Citrulline (R01398, EC 2.1.3.3). Catalysed by ornithine carbamoyltransferase: otc (115112700).
4. L-Citrulline <=> N-(L-Arginino)succinate. ATP + L-Citrulline + L-Aspartate <=> AMP + Diphosphate + N-(L-Arginino)succinate (R01954, EC 6.3.4.5). Catalysed by argininosuccinate synthase: ass1 (115101173).
5. N-(L-Arginino)succinate <=> L-Arginine. N-(L-Arginino)succinate <=> Fumarate + L-Arginine (R01086, EC 4.3.2.1). Catalysed by argininosuccinate lyase: asl (115106802).
6. L-Arginine <=> CO2 + Ammonia. Reaction R13308. No gene is listed for this step.

Glyoxylate cycle (module M00012, partly present):
1. Acetyl-CoA + Oxaloacetate <=> Citrate. Citrate + CoA <=> Acetyl-CoA + H2O + Oxaloacetate (R00351, EC 2.3.3.1). Catalysed by citrate synthase: 115102427, 115132396, 115141348.
2. Citrate <=> cis-Aconitate. Citrate <=> cis-Aconitate + H2O (R01325, EC 4.2.1.3). Catalysed by aconitate hydratase: 115104273, 115110417, aco2 (115112917), aco1 (115133560), 115144176.
3. cis-Aconitate <=> Isocitrate. Isocitrate <=> cis-Aconitate + H2O (R01900, EC 4.2.1.3). Catalysed by aconitate hydratase: 115104273, 115110417, aco2, aco1, 115144176.
4. Isocitrate <=> Glyoxylate. Reaction R00479. No gene is listed for this step.
5. Acetyl-CoA + Glyoxylate => (S)-Malate. Reaction R00472 or R00473 then R10612. No gene is listed for this step.
6. (S)-Malate <=> Oxaloacetate. (S)-Malate + NAD+ <=> Oxaloacetate + NADH + H+ (R00342, EC 1.1.1.37). Catalysed by malate dehydrogenase: 115103852, 115103895; malate dehydrogenase: 115105477, 115135968.

C10-C20 isoprenoid biosynthesis, bacteria (module M00364, partly present):
1. Dimethylallyl diphosphate + Isopentenyl diphosphate <=> Geranyl diphosphate. Dimethylallyl diphosphate + Isopentenyl diphosphate <=> Diphosphate + Geranyl diphosphate (R01658, EC 2.5.1.1). Catalysed by farnesyl diphosphate synthase: fdps (115123124).
2. Geranyl diphosphate + Isopentenyl diphosphate <=> trans,trans-Farnesyl diphosphate. Geranyl diphosphate + Isopentenyl diphosphate <=> Diphosphate + trans,trans-Farnesyl diphosphate (R02003, EC 2.5.1.10). Catalysed by farnesyl diphosphate synthase: fdps.
3. trans,trans-Farnesyl diphosphate + Isopentenyl diphosphate <=> Geranylgeranyl diphosphate. Reaction R02061. No gene is listed for this step.

Further reactions:
  Obtusifoliol <=> 4alpha-Methyl-5alpha-ergosta-8,14,24(28)-trien-3beta-ol. Obtusifoliol + 3 [Reduced NADPH---hemoprotein reductase] + 3 Oxygen <=> 4alpha-Methyl-5alpha-ergosta-8,14,24(28)-trien-3beta-ol + Formate + 3 [Oxidized NADPH---hemoprotein reductase] + 4 H2O (R05731, EC 1.14.14.154). Catalysed by sterol 14alpha-demethylase: 115128486, 115131522.
  4alpha-Methyl-5alpha-ergosta-8,14,24(28)-trien-3beta-ol <=> 4alpha-Methylfecosterol. 4alpha-Methyl-5alpha-ergosta-8,14,24(28)-trien-3beta-ol + NADPH + H+ <=> 4alpha-Methylfecosterol + NADP+ (R07483, EC 1.3.1.70). Catalysed by Delta14-sterol reductase: tm7sf2.
  4alpha-Methylfecosterol <=> 24-Methylenelophenol (R07484, EC 5.3.3.5). Catalysed by cholestenol Delta-isomerase: ebp (115120175).
  Delta7-Avenasterol <=> 5-Dehydroavenasterol. Delta7-Avenasterol + 2 Ferrocytochrome b5 + Oxygen + 2 H+ <=> 5-Dehydroavenasterol + 2 Ferricytochrome b5 + 2 H2O (R07486, EC 1.14.19.20). Catalysed by Delta7-sterol 5-desaturase: sc5d, 115136340.
  5-Dehydroavenasterol <=> Isofucosterol (R07487, EC 1.3.1.21). Catalysed by 7-dehydrocholesterol reductase: 115112100, dhcr7 (115113560).
  Isofucosterol <=> beta-Sitosterol. Isofucosterol + NADPH + H+ <=> beta-Sitosterol + NADP+ (R07488, EC 1.3.1.-). Catalysed by Delta24-sterol reductase: dhcr24 (115145092).
  5-Dehydroepisterol <=> 24-Methylenecholesterol (R07492, EC 1.3.1.21). Catalysed by 7-dehydrocholesterol reductase: 115112100, dhcr7.
  24-Methylenecholesterol <=> Campesterol. 24-Methylenecholesterol + NADPH + H+ <=> Campesterol + NADP+ (R07493, EC 1.3.1.-). Catalysed by Delta24-sterol reductase: dhcr24.
  OPC8-CoA <=> trans-2-Enoyl-OPC8-CoA. OPC8-CoA + FAD <=> trans-2-Enoyl-OPC8-CoA + FADH2 (R07888, EC 1.3.3.6). Catalysed by acyl-CoA oxidase: 115103807, acox3 (115133333), acox1 (115142597).
  3-Oxo-OPC8-CoA <=> OPC6-CoA. OPC6-CoA + Acetyl-CoA <=> CoA + 3-Oxo-OPC8-CoA (R07891, EC 2.3.1.16). Catalysed by acetyl-CoA acyltransferase 1: acaa1.
  OPC6-CoA <=> trans-2-Enoyl-OPC6-CoA. OPC6-CoA + FAD <=> trans-2-Enoyl-OPC6-CoA + FADH2 (R07892, EC 1.3.3.6). Catalysed by acyl-CoA oxidase: 115103807, acox3, acox1.
  3-Oxo-OPC6-CoA <=> OPC4-CoA. OPC4-CoA + Acetyl-CoA <=> CoA + 3-Oxo-OPC6-CoA (R07895, EC 2.3.1.16). Catalysed by acetyl-CoA acyltransferase 1: acaa1.
  OPC4-CoA <=> trans-2-Enoyl-OPC4-CoA. OPC4-CoA + FAD <=> trans-2-Enoyl-OPC4-CoA + FADH2 (R07896, EC 1.3.3.6). Catalysed by acyl-CoA oxidase: 115103807, acox3, acox1.
  3-Oxo-OPC4-CoA <=> (+)-7-Isojasmonic acid CoA. (+)-7-Isojasmonic acid CoA + Acetyl-CoA <=> CoA + 3-Oxo-OPC4-CoA (R07899, EC 2.3.1.16). Catalysed by acetyl-CoA acyltransferase 1: acaa1.
  3-Methyl-2-oxobutanoic acid <=> L-Valine. L-Valine + 2-Oxoglutarate <=> 3-Methyl-2-oxobutanoic acid + L-Glutamate (R01214, EC 2.6.1.42). Catalysed by branched-chain amino acid aminotransferase: bcat1 (115106986), bcat2 (115121058), 115121664.
  (S)-3-Methyl-2-oxopentanoic acid <=> L-Isoleucine. L-Isoleucine + 2-Oxoglutarate <=> (S)-3-Methyl-2-oxopentanoic acid + L-Glutamate (R02199, EC 2.6.1.42). Catalysed by branched-chain amino acid aminotransferase: bcat1, bcat2, 115121664.
  alpha-D-Sedoheptulopyranose 7-phosphate <=> 2-epi-5-epi-Valiolone. alpha-D-Sedoheptulopyranose 7-phosphate <=> 2-epi-5-epi-Valiolone + Orthophosphate (R10937, EC 4.2.3.152). Catalysed by 2-epi-5-epi-valiolone synthase: 115137146, 115143401.
  Riboflavin <=> FMN. ATP + Riboflavin <=> ADP + FMN (R00549, EC 2.7.1.26). Catalysed by riboflavin kinase: rfk (115111356), 115139788.
  FMN <=> FAD. ATP + FMN <=> Diphosphate + FAD (R00161, EC 2.7.7.2). Catalysed by FAD synthetase: 115119085, flad1 (115120883).
  4-Hydroxybenzoate + all-trans-Polyprenyl diphosphate <=> 4-Hydroxy-3-polyprenylbenzoate. all-trans-Polyprenyl diphosphate + 4-Hydroxybenzoate <=> 4-Hydroxy-3-polyprenylbenzoate + Diphosphate (R05000, EC 2.5.1.39). Catalysed by 4-hydroxybenzoate polyprenyltransferase: 115111179, 115139840.
  2-Methoxy-6-all-trans-polyprenyl-1,4-benzoquinol <=> 5-Methoxy-2-methyl-3-(all-trans-polyprenyl)benzene-1,4-diol. S-Adenosyl-L-methionine + 2-Methoxy-6-all-trans-polyprenyl-1,4-benzoquinol <=> S-Adenosyl-L-homocysteine + 5-Methoxy-2-methyl-3-(all-trans-polyprenyl)benzene-1,4-diol (R09737, EC 2.1.1.201). Catalysed by 2-methoxy-6-polyprenyl-1,4-benzoquinol methylase: coq5 (115111077).
  5-Methoxy-2-methyl-3-(all-trans-polyprenyl)benzene-1,4-diol <=> 3-Demethylubiquinol. 5-Methoxy-2-methyl-3-(all-trans-polyprenyl)benzene-1,4-diol + Reduced acceptor + Oxygen <=> 3-Demethylubiquinol + Acceptor + H2O (R12067, EC 1.14.99.60). Catalysed by 3-demethoxyubiquinol 3-hydroxylase: 115122305, 115142409.
  D-Fructose 6-phosphate <=> D-Mannose 6-phosphate. D-Mannose 6-phosphate <=> D-Fructose 6-phosphate (R00772, EC 5.3.1.8). Catalysed by mannose-6-phosphate isomerase: mpi (115134533).
  D-Mannose 6-phosphate <=> D-Mannose 1-phosphate (R01818, EC 5.4.2.8). Catalysed by phosphomannomutase: pmm1 (115110420), 115110524.
  D-Mannose 1-phosphate <=> GDP-mannose. GTP + D-Mannose 1-phosphate <=> Diphosphate + GDP-mannose (R00885, EC 2.7.7.13). Catalysed by mannose-1-phosphate guanylyltransferase: 115108148, gmppb (115125800), 115138842.
  L-Galactose <=> L-Galactono-1,4-lactone. L-Galactose + NAD+ <=> L-Galactono-1,4-lactone + NADH + H+ (R07675, EC 1.1.1.122). Catalysed by D-threo-aldose 1-dehydrogenase: 115121666, hsd17b14 (115126931).
  Glycine <=> 5-Aminolevulinate. Succinyl-CoA + Glycine <=> 5-Aminolevulinate + CoA + CO2 (R00830, EC 2.3.1.37). Catalysed by 5-aminolevulinate synthase: 115102102, 115122192, 115125159, alas2 (115132099).
  L-Methionine <=> S-Adenosyl-L-methionine. Orthophosphate + Diphosphate + S-Adenosyl-L-methionine <=> ATP + L-Methionine + H2O (R00177, EC 2.5.1.6). Catalysed by S-adenosylmethionine synthetase: mat2aa (115101264), mat2al (115105923), 115106504, 115111640, 115113080, 115124262, 115134949, mat2b (115136161), 115140091.
  L-Tryptophan <=> Tryptamine. L-Tryptophan <=> Tryptamine + CO2 (R00685, EC 4.1.1.105, 4.1.1.28). Catalysed by aromatic-L-amino-acid/L-tryptophan decarboxylase: ddc (115140956).
  L-Aspartate <=> beta-Alanine. L-Aspartate <=> beta-Alanine + CO2 (R00489, EC 4.1.1.11, 4.1.1.15). Catalysed by glutamate decarboxylase: 115101419, 115102736, gad1a (115108955), 115113946, 115113949, 115122096, gad2 (115130290); sulfinoalanine decarboxylase / aspartate 1-decarboxylase: 115113342, 115135264.
  dTDP-glucose <=> dTDP-4-oxo-6-deoxy-D-glucose. dTDP-glucose <=> dTDP-4-oxo-6-deoxy-D-glucose + H2O (R06513, EC 4.2.1.46). Catalysed by dTDP-glucose 4,6-dehydratase: 115116565, 115123630, 115132193.
  Phenylpyruvate <=> L-Phenylalanine. L-Phenylalanine + 2-Oxoglutarate <=> Phenylpyruvate + L-Glutamate (R00694, EC 2.6.1.1, 2.6.1.5). Catalysed by tyrosine aminotransferase: tat (115109329), 115134345; aspartate aminotransferase, cytoplasmic: got1 (115113060), 115121514, got1l1 (115140578); aspartate aminotransferase, mitochondrial: got2a (115109396), 115112316, 115112322, 115134274.
  24-Methylenecholesterol <=> 24-epi-Campesterol. 24-Methylenecholesterol + NADPH + H+ <=> 24-epi-Campesterol + NADP+ (R11096, EC 1.3.1.-). Catalysed by Delta24-sterol reductase: dhcr24.
  trans,trans-Farnesyl diphosphate <=> ditrans,polycis-Polyprenyl diphosphate. trans,trans-Farnesyl diphosphate + n Isopentenyl diphosphate <=> ditrans,polycis-Polyprenyl diphosphate + n Diphosphate (R05556, EC 2.5.1.87). Catalysed by ditrans,polycis-polyprenyl diphosphate synthase: 115105307, 115141196; dehydrodolichyl diphosphate syntase complex subunit NUS1: nus1 (115107733), nus1 (115139438).
  trans,trans-Farnesyl diphosphate <=> all-trans-Decaprenyl diphosphate. trans,trans-Farnesyl diphosphate + 7 Isopentenyl diphosphate <=> all-trans-Decaprenyl diphosphate + 7 Diphosphate (R09249, EC 2.5.1.91). Catalysed by decaprenyl-diphosphate synthase subunit 1: 115117881, 115130273; decaprenyl-diphosphate synthase subunit 2: pdss2 (115146103).
  trans,trans-Farnesyl diphosphate <=> S-Farnesyl protein. trans,trans-Farnesyl diphosphate + Protein-cysteine <=> S-Farnesyl protein + Diphosphate (R09844, EC 2.5.1.58). Catalysed by protein farnesyltransferase subunit beta: fntb (115115079); protein farnesyltransferase/geranylgeranyltransferase type-1 subunit alpha: 115129572, 115130838.
  S-Farnesyl protein <=> Protein C-terminal S-farnesyl-L-cysteine. S-Farnesyl protein + H2O <=> Protein C-terminal S-farnesyl-L-cysteine + Peptide (R09845, EC 3.4.24.84). Catalysed by STE24 endopeptidase: 115138300, zmpste24 (115146681); intramembrane prenyl-peptidase: 115133653, 115138189.
  Protein C-terminal S-farnesyl-L-cysteine <=> Protein C-terminal S-farnesyl-L-cysteine methyl ester. S-Adenosyl-L-methionine + Protein C-terminal S-farnesyl-L-cysteine <=> S-Adenosyl-L-homocysteine + Protein C-terminal S-farnesyl-L-cysteine methyl ester (R04496, EC 2.1.1.100). Catalysed by protein-S-isoprenylcysteine O-methyltransferase: 115101646, 115132001.
  Farnesylcysteine <=> 2-trans,6-trans-Farnesal. Farnesylcysteine + Oxygen + H2O <=> 2-trans,6-trans-Farnesal + L-Cysteine + Hydrogen peroxide (R09562, EC 1.8.3.5, 1.8.3.6). Catalysed by prenylcysteine oxidase / farnesylcysteine lyase: pcyox1l (115104619), pcyox1 (115124212).
  Lanosterol <=> 4,4-Dimethyl-5alpha-cholesta-8,14,24-trien-3beta-ol. Lanosterol + 6 Reduced ferredoxin + 6 H+ + 3 Oxygen <=> 4,4-Dimethyl-5alpha-cholesta-8,14,24-trien-3beta-ol + Formate + 6 Oxidized ferredoxin + 4 H2O (R12323, EC 1.14.15.36). Catalysed by sterol 14alpha-demethylase: 115128486, 115131522.
  Zymosterol <=> 5alpha-Cholest-8-en-3beta-ol. Zymosterol + NADPH + H+ <=> 5alpha-Cholest-8-en-3beta-ol + NADP+ (R07498, EC 1.3.1.72). Catalysed by Delta24-sterol reductase: dhcr24.
  Acyl-carrier protein + Malonyl-CoA <=> Malonyl-[acyl-carrier protein]. Malonyl-CoA + Acyl-carrier protein <=> CoA + Malonyl-[acyl-carrier protein] (R01626, EC 2.3.1.39). Catalysed by [acyl-carrier-protein] S-malonyltransferase: mcat (115132936).
  Acetyl-CoA + Oxaloacetate <=> Citrate. ATP + Citrate + CoA <=> ADP + Orthophosphate + Acetyl-CoA + Oxaloacetate (R00352, EC 2.3.3.8). Catalysed by ATP citrate (pro-S)-lyase: acly (115110263), 115123341, 115143961.
  Acetyl-CoA <=> Malonyl-CoA. ATP + Acetyl-CoA + HCO3- <=> ADP + Orthophosphate + Malonyl-CoA (R00742, EC 6.4.1.2). Catalysed by acetyl-CoA carboxylase / biotin carboxylase 2: 115111329, 115139760; acetyl-CoA carboxylase / biotin carboxylase 1: acaca (115105779), 115135711.
  Acetaldehyde <=> Acetate. Acetaldehyde + NAD+ + H2O <=> Acetate + NADH + H+ (R00710, EC 1.2.1.3). Catalysed by aldehyde dehydrogenase (NAD+): 115102563, 115102664, aldh3a2b (115106814), aldh16a1 (115110049), 115124881, 115125326, 115129275; aldehyde dehydrogenase family 9 member A1: aldh9a1a.1 (115108629), aldh9a1b (115114631); aldehyde dehydrogenase family 7 member A1: aldh7a1 (115118459).
  Acetate <=> Acetyl-CoA. ATP + Acetate + CoA <=> AMP + Diphosphate + Acetyl-CoA (R00235, EC 6.2.1.1). Catalysed by acetyl-CoA synthetase: 115102194, 115122080, 115124238, 115131989, acss1 (115135210).
  Propanoyl-CoA + Acetyl-CoA <=> 2-Methylacetoacetyl-CoA. Propanoyl-CoA + Acetyl-CoA <=> CoA + 2-Methylacetoacetyl-CoA (R00927, EC 2.3.1.16). Catalysed by acetyl-CoA acyltransferase 2: 115111718, acaa2; acetyl-CoA acyltransferase: hadhb; acetyl-CoA acyltransferase 1: acaa1.
  cis-beta-D-Glucosyl-2-hydroxycinnamate <=> cis-2-Hydroxycinnamate. cis-beta-D-Glucosyl-2-hydroxycinnamate + H2O <=> cis-2-Hydroxycinnamate + D-Glucose (R04998, EC 3.2.1.21). Catalysed by beta-glucosidase: gba3 (115138089).
  Acetaldehyde <=> Acetate. Acetaldehyde + NADP+ + H2O <=> Acetate + NADPH + H+ (R00711, EC 1.2.1.5). Catalysed by aldehyde dehydrogenase (NAD(P)+): 115104366, 115110842, aldh3b4 (115111335).
  Very-long-chain acyl-CoA + Malonyl-CoA <=> Very-long-chain 3-oxoacyl-CoA. Very-long-chain acyl-CoA + Malonyl-CoA <=> Very-long-chain 3-oxoacyl-CoA + CO2 + CoA (R10825, EC 2.3.1.199). Catalysed by elongation of very long chain fatty acids protein 6: 115106502, 115113292, 115129546, elovl6 (115130803), 115143918; elongation of very long chain fatty acids protein 2: elovl2 (115104868); elongation of very long chain fatty acids protein 5: 115113038, elovl5 (115144411); elongation of very long chain fatty acids protein 1: 115103022, 115108103, elovl1b (115109064), 115114483; elongation of very long chain fatty acids protein 4: 115101576, 115107850, 115108091, 115109061, elovl8a (115113942), 115139313; elongation of very long chain fatty acids protein 7: 115111834, 115118405, 115140285.
  Malonyl-CoA <=> Dodecanoyl-[acyl-carrier protein]. Malonyl-CoA + Acetyl-CoA <=> Dodecanoyl-[acyl-carrier protein] (R11671). Catalysed by [acyl-carrier-protein] S-malonyltransferase: mcat.
  4-Hydroxybenzoate + all-trans-Nonaprenyl diphosphate <=> 3-Nonaprenyl-4-hydroxybenzoate. all-trans-Nonaprenyl diphosphate + 4-Hydroxybenzoate <=> Diphosphate + 3-Nonaprenyl-4-hydroxybenzoate (R07273, EC 2.5.1.39). Catalysed by 4-hydroxybenzoate polyprenyltransferase: 115111179, 115139840.
  (9Z,12Z,15Z)-Octadecatrienoic acid <=> Stearidonic acid. (9Z,12Z,15Z)-Octadecatrienoic acid + Reduced acceptor + Oxygen <=> Stearidonic acid + Acceptor + 2 H2O (R07861, EC 1.14.19.-). Catalysed by acyl-CoA 6-desaturase (Delta-6 desaturase): 115124847, 115124994, 115128068, 115144681.
  L-Aspartate <=> Oxaloacetate. L-Aspartate + 2-Oxoglutarate <=> Oxaloacetate + L-Glutamate (R00355, EC 2.6.1.1). Catalysed by aspartate aminotransferase, cytoplasmic: got1, 115121514, got1l1; aspartate aminotransferase, mitochondrial: got2a, 115112316, 115112322, 115134274.
  Pyruvate <=> Phosphoenolpyruvate. ATP + Pyruvate <=> ADP + Phosphoenolpyruvate (R00200, EC 2.7.1.40). Catalysed by pyruvate kinase: 115113617, 115119498, pkmb (115121312), 115128063.
